# Cardiolipin Biosynthesis CL(i-14:0/i-15:0/a-15:0/i-19:0) (SMP0062669, PW063624)

Organism: Homo sapiens
Category: Disease

## Description
Cardiolipin (CL) is an important component of the inner mitochondrial membrane where it constitutes about 20% of the total lipid composition. It is essential for the optimal function of numerous enzymes that are involved in mitochondrial energy metabolism. (Wikipedia) Cardiolipin biosynthesis occurs mainly in the mitochondria, but there also exists an alternative synthesis route for CDP-diacylglycerol that takes place in the endoplasmic reticulum. This second route may supplement this pathway. All membrane-localized enzymes are coloured dark green in the image. First, dihydroxyacetone phosphate (or glycerone phosphate) from glycolysis is used by the cytosolic enzyme glycerol-3-phosphate dehydrogenase [NAD(+)] to synthesize sn-glycerol 3-phosphate. Second, the mitochondrial outer membrane enzyme glycerol-3-phosphate acyltransferase esterifies an acyl-group to the sn-1 position of sn-glycerol 3-phosphate to form 1-acyl-sn-glycerol 3-phosphate (lysophosphatidic acid or LPA). Third, the enzyme 1-acyl-sn-glycerol-3-phosphate acyltransferase converts LPA into phosphatidic acid (PA or 1,2-diacyl-sn-glycerol 3-phosphate) by esterifying an acyl-group to the sn-2 position of the glycerol backbone. PA is then transferred to the inner mitochondrial membrane to continue cardiolipin synthesis. Fourth, magnesium-dependent phosphatidate cytidylyltransferase catalyzes the conversion of PA into CDP-diacylglycerol. Fifth, CDP-diacylglycerol--glycerol-3-phosphate 3-phosphatidyltransferase synthesizes phosphatidylglycerophosphate (PGP). Sixth, phosphatidylglycerophosphatase and protein-tyrosine phosphatase dephosphorylates PGP to form phosphatidylglycerol (PG). Last, cardiolipin synthase catalyzes the synthesis of cardiolipin by transferring a phosphatidyl group from a second CDP-diacylglycerol to PG. It requires a divalent metal cation cofactor. Newly synthesized cardiolipins undergo remodeling, a process carried out by the enzyme tafazzin. A mutated tafazzin gene disrupts this post-synthetic remodeling and causes Barth syndrome (BTHS), an X-linked human disease (PMID: 16973164). BTHS patients seem to lack acyl specificity and consequently, many potential cardiolipin species can exist (PMID: 16226238).

## Proteins
Phosphatidate cytidylyltransferase 2 (CDS2, O95674); Cardiolipin synthase (CRLS1, Q9UJA2); CDP-diacylglycerol--glycerol-3-phosphate 3-phosphatidyltransferase, mitochondrial (PGS1, Q32NB8); Glycerol-3-phosphate acyltransferase 1, mitochondrial (GPAM, Q9HCL2); Glycerol-3-phosphate dehydrogenase [NAD(+)], cytoplasmic (GPD1, P21695); Phosphatidylglycerophosphatase and protein-tyrosine phosphatase 1 (PTPMT1, Q8WUK0); 1-acyl-sn-glycerol-3-phosphate acyltransferase epsilon (AGPAT5, Q9NUQ2)

## Metabolites
CDP-DG(a-15:0/i-19:0); CDP-DG(i-14:0/i-15:0); CL(i-14:0/i-15:0/a-15:0/i-19:0); Coenzyme A; Cytidine monophosphate; Cytidine triphosphate; Dihydroxyacetone phosphate; Glycerol 3-phosphate; Hydrogen Ion; Isopentadecanoyl-CoA; Isotetradecanoyl-CoA; LPA(i-14:0/0:0); NAD; NADH; PA(i-14:0/i-15:0); PG(i-14:0/i-15:0); PGP(i-14:0/i-15:0); Phosphate; Pyrophosphate; Water

## Steps
1. NADH + Dihydroxyacetone phosphate + Hydrogen Ion => NAD + Glycerol 3-phosphate; enzyme: Glycerol-3-phosphate dehydrogenase [NAD(+)], cytoplasmic (GPD1)
2. Isotetradecanoyl-CoA + Glycerol 3-phosphate => Coenzyme A + LPA(i-14:0/0:0); enzyme: Glycerol-3-phosphate acyltransferase 1, mitochondrial (GPAM)
3. LPA(i-14:0/0:0) + Isopentadecanoyl-CoA => Coenzyme A + PA(i-14:0/i-15:0); enzyme: 1-acyl-sn-glycerol-3-phosphate acyltransferase epsilon (AGPAT5)
4. Cytidine triphosphate + PA(i-14:0/i-15:0) => CDP-DG(i-14:0/i-15:0) + Pyrophosphate; enzyme: Phosphatidate cytidylyltransferase 2 (CDS2); EC 2.7.7.41
5. CDP-DG(i-14:0/i-15:0) + Glycerol 3-phosphate => PGP(i-14:0/i-15:0) + Cytidine monophosphate; enzyme: CDP-diacylglycerol--glycerol-3-phosphate 3-phosphatidyltransferase, mitochondrial (PGS1); EC 2.7.8.5
6. PGP(i-14:0/i-15:0) + Water => PG(i-14:0/i-15:0) + Phosphate; enzyme: Phosphatidylglycerophosphatase and protein-tyrosine phosphatase 1 (PTPMT1)
7. PG(i-14:0/i-15:0) + CDP-DG(a-15:0/i-19:0) => Cytidine monophosphate + CL(i-14:0/i-15:0/a-15:0/i-19:0); enzyme: Cardiolipin synthase (CRLS1)

## Linked pathways
Glycolysis via Dihydroxyacetone phosphate

## References
PMID 16678169, PMID 21173190, PMID 22409430, PMID 18238778, PMID 16460752, PMID 24549054, PMID 7772607, PMID 14702039, PMID 17974005